Cardiolipin Biosynthesis CL(22:5(4Z,7Z,10Z,13Z,16Z)/20:4(5Z,8Z,11Z,14Z)/20:2(11Z,14Z)/18:4(6Z,9Z,12Z,15Z)) (SMP0250931)

Organism: Homo sapiens
Category: Metabolite Pathway / Metabolic

Reactions among these elements
1. Dihydroxyacetone phosphate + NADH => Glycerol 3-phosphate + NAD; enzyme: Glycerol-3-phosphate dehydrogenase [NAD(+)], cytoplasmic (GPD1)
2. Osbondoyl-CoA + Glycerol 3-phosphate => Coenzyme A + LysoPA(22:5(4Z,7Z,10Z,13Z,16Z)/0:0); enzyme: Glycerol-3-phosphate acyltransferase (GPAM)
3. LysoPA(22:5(4Z,7Z,10Z,13Z,16Z)/0:0) + Arachidonyl-CoA => PA(22:5(4Z,7Z,10Z,13Z,16Z)/20:4(5Z,8Z,11Z,14Z)) + Coenzyme A; enzyme: 1-Acyl-sn-glycerol-3-phosphate acyltransferase epsilon (AGPAT5)
4. Cytidine triphosphate + PA(22:5(4Z,7Z,10Z,13Z,16Z)/20:4(5Z,8Z,11Z,14Z)) => Pyrophosphate + CDP-DG(22:5(4Z,7Z,10Z,13Z,16Z)/20:4(5Z,8Z,11Z,14Z)); enzyme: Phosphatidate cytidylyltransferase 2 (CDS2)
5. CDP-DG(22:5(4Z,7Z,10Z,13Z,16Z)/20:4(5Z,8Z,11Z,14Z)) + Glycerol 3-phosphate => PGP(22:5(4Z,7Z,10Z,13Z,16Z)/20:4(5Z,8Z,11Z,14Z)) + Cytidine monophosphate; enzyme: CDP-diacylglycerol--glycerol-3-phosphate 3-phosphatidyltransferase, mitochondrial (PGS1)

Proteins
Glycerol-3-phosphate dehydrogenase [NAD(+)], cytoplasmic (GPD1, P21695); 1-Acyl-sn-glycerol-3-phosphate acyltransferase epsilon (AGPAT5, Q9NUQ2); Phosphatidate cytidylyltransferase 2 (CDS2, O95674); CDP-diacylglycerol--glycerol-3-phosphate 3-phosphatidyltransferase, mitochondrial (PGS1, Q32NB8); Phosphatidylglycerophosphatase and protein-tyrosine phosphatase 1 (PTPMT1, Q8WUK0); Cardiolipin synthase (CRLS1, Q9UJA2); Glycerol-3-phosphate acyltransferase

Genes in the diagram
GPAM

Metabolites
Arachidonyl-CoA; CDP-DG(22:5(4Z,7Z,10Z,13Z,16Z)/20:4(5Z,8Z,11Z,14Z)); Coenzyme A; Cytidine monophosphate; Cytidine triphosphate; Dihydroxyacetone phosphate; Glycerol 3-phosphate; Hydrogen Ion; LysoPA(22:5(4Z,7Z,10Z,13Z,16Z)/0:0); NAD; NADH; Osbondoyl-CoA; PA(22:5(4Z,7Z,10Z,13Z,16Z)/20:4(5Z,8Z,11Z,14Z)); PG(16:0/16:0); PGP(22:5(4Z,7Z,10Z,13Z,16Z)/20:4(5Z,8Z,11Z,14Z)); Phosphate; Pyrophosphate; Water

Description
Cardiolipin (CL) is an important component of the inner mitochondrial membrane where it constitutes about 20% of the total lipid composition. It is essential for the optimal function of numerous enzymes that are involved in mitochondrial energy metabolism (Wikipedia). Cardiolipin biosynthesis occurs mainly in the mitochondria, but there also exists an alternative synthesis route for CDP-diacylglycerol that takes place in the endoplasmic reticulum. This second route may supplement this pathway. All membrane-localized enzymes are coloured dark green in the image. First, dihydroxyacetone phosphate (or glycerone phosphate) from glycolysis is used by the cytosolic enzyme glycerol-3-phosphate dehydrogenase [NAD(+)] to synthesize sn-glycerol 3-phosphate. Second, the mitochondrial outer membrane enzyme glycerol-3-phosphate acyltransferase esterifies an acyl-group to the sn-1 position of sn-glycerol 3-phosphate to form 1-acyl-sn-glycerol 3-phosphate (lysophosphatidic acid or LPA). Third, the enzyme 1-acyl-sn-glycerol-3-phosphate acyltransferase converts LPA into phosphatidic acid (PA or 1,2-diacyl-sn-glycerol 3-phosphate) by esterifying an acyl-group to the sn-2 position of the glycerol backbone. PA is then transferred to the inner mitochondrial membrane to continue cardiolipin synthesis. Fourth, magnesium-dependent phosphatidate cytidylyltransferase catalyzes the conversion of PA into CDP-diacylglycerol. Fifth, CDP-diacylglycerol--glycerol-3-phosphate 3-phosphatidyltransferase synthesizes phosphatidylglycerophosphate (PGP). Sixth, phosphatidylglycerophosphatase and protein-tyrosine phosphatase dephosphorylates PGP to form phosphatidylglycerol (PG). Last, cardiolipin synthase catalyzes the synthesis of cardiolipin by transferring a phosphatidyl group from a second CDP-diacylglycerol to PG. It requires a divalent metal cation cofactor.

References
PMID 16678169, PMID 21173190, PMID 22409430, PMID 18238778, PMID 16460752, PMID 24549054, PMID 7772607, PMID 14702039, PMID 17974005